One subsystem of AGORA2 Escherichia coli W, a genome-scale metabolic model of Escherichia coli W, version 2.01: 11 reactions and 12 genes.

- 2 Acetyl-CoA ⇌ Acetoacetyl-CoA + CoA in the cytosol. Acetyl Coenzyme A C-Acetyltransferase (EC 2.3.1.9), encoded by (WFL_RS12975 or WFL_RS21200) or (WFL_RS15815 or WFL_RS21200 or WFL_RS12975).
- chorismate + L-glutamine → anthranilate + L-glutamate + H+ + Pyruvate in the cytosol. anthranilate synthase (EC 4.1.3.27), encoded by 566546.4.1349_2_5.peg or 566546.4.1350_1.peg.
- anthranilate + 5-Phospho-alpha-D-ribose 1-diphosphate → Diphosphate + N-(5-Phospho-D-ribosyl)anthranilate in the cytosol. anthranilate phosphoribosyltransferase (EC 2.4.2.18), encoded by 566546.4.1349_2_5.peg.
- N-(5-Phospho-D-ribosyl)anthranilate ⇌ 1-(2-Carboxyphenylamino)-1-deoxy-D-ribulose 5-phosphate in the cytosol. phosphoribosylanthranilate isomerase (EC 5.3.1.24), encoded by 566546.4.1348_9_6.peg.
- 1-(2-Carboxyphenylamino)-1-deoxy-D-ribulose 5-phosphate + H+ → C-(3-Indolyl)-glycerol 3-phosphate + CO2 + H2O in the cytosol. indole-3-glycerol-phosphate synthase (EC 4.1.1.48), encoded by 566546.4.1348_9_6.peg.
- C-(3-Indolyl)-glycerol 3-phosphate + L-serine → Glyceraldehyde 3-phosphate + H2O + L-tryptophan in the cytosol. tryptophan synthase (indoleglycerol phosphate) (EC 4.2.1.20), encoded by 566546.4.1346_10.peg or 566546.4.1347_11.peg.
- C-(3-Indolyl)-glycerol 3-phosphate ⇌ Glyceraldehyde 3-phosphate + Indole in the cytosol. (1S,2R)-1-C-(indol-3-yl)glycerol 3-phosphate (EC 4.2.1.20), encoded by WFL_RS06925 and WFL_RS06920.
- Indole + L-serine → H2O + L-tryptophan in the cytosol. tryptophan synthase (indole) (EC 4.2.1.122, 4.2.1.20), encoded by WFL_RS06920 and WFL_RS06925.
- O2 + L-tryptophan → CO2 + H2O + Indole-3-acetamide in the cytosol. Tryptophan 2-monooxygenase (EC 1.13.12.3), no gene assigned.
- H2O + L-tryptophan → Indole + Ammonium + Pyruvate in the cytosol. Tryptophanase (L-tryptophan) irreversible, no gene assigned.
- chorismate + Ammonium → anthranilate + H2O + H+ + Pyruvate in the cytosol. anthranilate synthase 2 (EC 4.1.3.27), encoded by WFL_RS06935 and WFL_RS06940.

Genes: WFL_RS12975, WFL_RS21200, WFL_RS15815, 566546.4.1349_2_5.peg, 566546.4.1350_1.peg, WFL_RS06935, WFL_RS06940, 566546.4.1348_9_6.peg, 566546.4.1346_10.peg, 566546.4.1347_11.peg, WFL_RS06920, WFL_RS06925

Subsystem: Tryptophan metabolism